AGORA2 Staphylococcus aureus M0235, a genome-scale metabolic model of Staphylococcus aureus M0235: subsystems with one or two reactions

Polycyclic aromatic hydrocarbon degradation
1. Salicylate hydroxylase (EC 1.14.13.1)
   1-Hydroxy-2-naphthoate + 2 H+ + NADH + O2 => 1,2-Naphthalenediol + CO2 + H2O + NAD+  (cytosol)
   Genes: UGI_RS04690
2. salicylate,NADH:oxygen oxidoreductase (1-hydroxylating, decarboxylating), EC 1.14.13.1
   H+ + NADH + O2 + Salicylic acid, o-Hydroxybenzoic acid => Catechol + CO2 + H2O + NAD+  (cytosol)
   Genes: UGI_RS04690

Benzoate degradation
1. 4-oxalocrotonate tautomerase, EC 5.3.2.6
   2-Hydroxymuconate <=> 4-Oxalocrotonate  (cytosol)
   Genes: UGI_RS13190

Vitamin B6 metabolism
1. 4-Hydroxy-L-threonine synthase, EC 4.2.3.1
   H2O + O-Phospho-4-hydroxy-L-threonine => 4-Hydroxy-L-threonine + phosphate  (cytosol)
   Genes: UGI_RS13030
2. Pyridoxine biosynthesis glutamine amidotransferase, EC 2.4.2.-
   Glyceraldehyde 3-phosphate + L-glutamine + D-ribulose 5-phosphate(2-) => L-glutamate + 3 H2O + H+ + phosphate + Pyridoxal 5-phosphate  (cytosol)
   Genes: UGI_RS09145 or UGI_RS09140

Aminobenzoate degradation
1. 4-Nitrophenyl phosphate phosphohydrolase, EC 3.1.3.1, 3.1.3.2, 3.1.3.41
   4-nitrophenyl phosphate(2-) + H2O => H+ + phosphate + 4-Hydroxynitrobenzene, p-Nitrophenol  (cytosol)
   Genes: UGI_RS06285
2. Acylamide aminohydrolase, EC 3.5.1.4
   Benzamide + H2O => benzoate + Ammonium  (cytosol)
   Genes: UGI_RS16520

Methane metabolism
1. D-arabino-3-Hexulose 6-phosphate formaldehyde-lyase, EC 4.1.2.43
   formaldehyde + D-ribulose 5-phosphate(2-) <=> D-arabino-6-Phospho-hex-3-ulose  (cytosol)
   Genes: UGI_RS09395
2. 6-phospho-3-hexuloisomerase, EC 5.3.1.27
   D-arabino-6-Phospho-hex-3-ulose <=> D-Fructose 6-phosphate  (cytosol)
   Genes: UGI_RS09400

Oxidative phosphorylation
1. Cytochrome Cbb3 oxidase (Ubiquinol), EC 1.10.3.10
   4 H+ [cytosol] + 0.5 O2 [cytosol] + Ubiquinol-8 [cytosol] => H2O [cytosol] + 4 H+ [extracellular space] + Ubiquinone-8 [cytosol]
   Genes: 1158517.3.1537_10.peg or 1158517.3.1538_9.peg or 1158517.3.1539_11.peg or 1158517.3.1540_12.peg
2. Inorganic Diphosphatase, EC 3.6.1.1
   H2O + Diphosphate => H+ + 2 phosphate  (cytosol)
   Genes: UGI_RS16080

tRNA Charging
1. glutamyl-tRNA reductase, EC 1.2.1.70
   L-Glutamyl-tRNA(Glu) + H+ + NADPH => L-Glutamate 1-semialdehyde + NADP+ + tRNA (Glu)  (cytosol)
   Genes: UGI_RS14685
2. Glutamyl-tRNA synthetase, EC 6.1.1.17
   ATP + L-glutamate + tRNA (Glu) => AMP + L-Glutamyl-tRNA(Glu) + Diphosphate  (cytosol)
   Genes: UGI_RS09185

Miscellaneous
1. Carboxylic Acid Dissociation, EC 4.2.1.1
   CO2 + H2O <=> H+ + Bicarbonate  (cytosol)

Selenoamino acid metabolism
1. Cystathionine Gamma-Lyase, EC 4.4.1.1
   H2O + selenomethionine <=> 2-Oxobutanoate + Methaneselenol + Ammonium  (cytosol)
   Genes: 1158517.3.971.peg

Biosynthesis of siderophore group nonribosomal peptides
1. isochorismatase, EC 3.3.2.1
   H2O + Isochorismate => 2,3-Dihydro-2,3-dihydroxybenzoate + Pyruvate  (cytosol)
   Genes: UGI_RS06375

Nitrogen metabolism
1. nitric oxide dioxygenase, EC 1.14.12.17
   NADH + 2 Nitric oxide + 2 O2 => H+ + NAD+ + 2 Nitrate  (cytosol)
   Genes: 1158517.3.774_88.peg
2. nitric oxide dioxygenase, EC 1.14.12.17
   NADPH + 2 Nitric oxide + 2 O2 => H+ + NADP+ + 2 Nitrate  (cytosol)
   Genes: 1158517.3.774_88.peg

Lipoate metabolism
1. RE1944, EC 2.3.1.65
   ATP + Lipoate <=> lipoyl-AMP(1-) + Diphosphate  (cytosol)
   Genes: UGI_RS11535 or UGI_RS08260

Sulfur metabolism
1. sulfite reductase (NADPH2), EC 1.8.1.2
   5 H+ + 3 NADPH + Sulfite => 3 H2O + Hydrogen sulfide + 3 NADP+  (cytosol)
   Genes: 1158517.3.452_15.peg
2. Thioredoxin reductase (EC 1.8.1.9)
   H+ + NADPH + Oxidized thioredoxin <=> NADP+ + Reduced thioredoxin  (cytosol)
   Genes: UGI_RS05025 or UGI_RS13745 or UGI_RS10340

Others
1. Peptide-methionine thioredoxin-disulfide S-oxidoreductase
   H2O + Peptide-L-methionine + Oxidized thioredoxin <=> Peptide-L-methionine (R)-S-oxide + Reduced thioredoxin  (cytosol)
   Genes: UGI_RS13485